leucine synthesis, valine synthesis in Arabidopsis thaliana
Subsystem of Arnold2014_WT_cold_Loopless_100220 (HAHerrmann/FluxSamplingCol0Fum2), a genome-scale metabolic model of Arabidopsis thaliana. It holds 4 reactions and 4 genes.

1. AL synthase (ALS3_h), EC 2.2.1.6
   Pyruvate + 2-(alpha-Hydroxyethyl)thiamine diphosphate => 2-Acetolactate + ThPP, Thiamine pyrophosphate  (chloroplast)
   Genes: 2*(CSR1)

2. Ketol-acid reductoisomerase (KARI3_h), EC 1.1.1.86
   2-Acetolactate <=> 3-Hydroxy-3-methyl-2-oxobutanoic acid  (chloroplast)
   Genes: AT3G58610

3. Ketol-acid reductoisomerase (KARI4_h), EC 1.1.1.86
   H+, proton + Nicotinamide adenine dinucleotide phosphate - reduced + 3-Hydroxy-3-methyl-2-oxobutanoic acid => Nicotinamide adenine dinucleotide phosphate + 2,3-Dihydroxy-3-methylbutanoate  (chloroplast)
   Genes: AT3G58610

4. DH-acid dehydratase (DHADA2_h), EC 4.2.1.9
   2,3-Dihydroxy-3-methylbutanoate => 3-Methyl-2-oxobutanoate + H2O, water  (chloroplast)
   Genes: AT3G23940

Genes: 2*, CSR1, AT3G58610, AT3G23940